One subsystem of AGORA2 Bacillus pseudomycoides Rock3 17, a genome-scale metabolic model of Bacillus pseudomycoides Rock3 17, version 2.01: 15 reactions and 16 genes.

- L-aspartate + H2O + O2 → Hydrogen peroxide + Ammonium + Oxaloacetate in the cytosol. L-aspartate oxidase (EC 1.4.3.16), encoded by Bacillus_pseudomycoides_Rock3_17__.RAST.CDS.3919.
- L-aspartate + Fumarate → H+ + Iminoaspartate + Succinate in the cytosol. L-aspartate oxidase (EC 1.4.3.16), no gene assigned.
- Dihydroxyacetone phosphate + Iminoaspartate → 2 H2O + phosphate + quinolinate(2-) in the cytosol. quinolinate synthase (EC 4.1.99.-), encoded by 526999.3.5216.peg.
- 2 H+ + 5-Phospho-alpha-D-ribose 1-diphosphate + quinolinate(2-) → CO2 + Nicotinate D-ribonucleotide + Diphosphate in the cytosol. Nicotinate-Nucleotide Diphosphorylase (Carboxylating) (EC 2.4.2.19), encoded by 526999.3.5217.peg.
- ATP + H+ + Nicotinate D-ribonucleotide → Deamino-NAD+ + Diphosphate in the cytosol. Nicotinate-Nucleotide Adenylyltransferase (EC 2.7.7.1, 2.7.7.18), encoded by 526999.3.5128.peg.
- ATP + Deamino-NAD+ + Ammonium → AMP + H+ + NAD+ + Diphosphate in the cytosol. NAD synthase (nh3) (EC 6.3.1.5, 6.3.5.1), encoded by 526999.3.2978.peg.
- 5,6-Dimethylbenzimidazole + Nicotinate D-ribonucleotide → N1-(5-Phospho-alpha-D-ribosyl)-5,6-dimethylbenzimidazole + H+ + Nicotinate in the cytosol. Nicotinate-nucleotide dimethylbenzimidazole phosphoribosyltransferase (EC 2.4.2.21), no gene assigned.
- H+ + Nicotinate + 5-Phospho-alpha-D-ribose 1-diphosphate → Nicotinate D-ribonucleotide + Diphosphate in the cytosol. NAPRTase (EC 2.4.2.11), encoded by Bacillus_pseudomycoides_Rock3_17__.RAST.CDS.579 or Bacillus_pseudomycoides_Rock3_17__.RAST.CDS.4042.
- H2O + Nicotinate D-ribonucleotide → Nicotinate D-ribonucleoside + phosphate in the cytosol. Nicotinate D-Ribonucleotide Phosphohydrolase (EC 3.1.3.-, 3.1.3.5), encoded by Bacillus_pseudomycoides_Rock3_17__.RAST.CDS.1297 or Bacillus_pseudomycoides_Rock3_17__.RAST.CDS.3544.
- H+ + Nicotinate + alpha-D-Ribose 1-phosphate ⇌ Nicotinate D-ribonucleoside + phosphate in the cytosol. nucleotide phosphatase (EC 2.4.2.1), encoded by Bacillus_pseudomycoides_Rock3_17__.RAST.CDS.4405 or Bacillus_pseudomycoides_Rock3_17__.RAST.CDS.3559 or Bacillus_pseudomycoides_Rock3_17__.RAST.CDS.1387.
- L-aspartate + O2 → Hydrogen peroxide + H+ + Iminoaspartate in the cytosol. L-aspartate oxidase (EC 1.4.3.16), encoded by 526999.3.5218.peg.
- ATP + NAD+ → ADP + H+ + NADP+ in the cytosol. NAD Kinase (EC 2.7.1.23), encoded by Bacillus_pseudomycoides_Rock3_17__.RAST.CDS.1029.
- dTTP + NAD+ → dTDP + H+ + NADP+ in the cytosol. NAD kinase (dTTP) (EC 2.7.1.23), encoded by Bacillus_pseudomycoides_Rock3_17__.RAST.CDS.1029.
- phosphate + N-Ribosylnicotinamide ⇌ H+ + Nicotinamide + alpha-D-Ribose 1-phosphate in the cytosol. Purine-Nucleoside Phosphorylase (EC 2.4.2.-, 2.4.2.1), encoded by (Bacillus_pseudomycoides_Rock3_17__.RAST.CDS.4405 or Bacillus_pseudomycoides_Rock3_17__.RAST.CDS.1387 or Bacillus_pseudomycoides_Rock3_17__.RAST.CDS.3559) or Bacillus_pseudomycoides_Rock3_17__.RAST.CDS.3559.
- H2O + Nicotinamide → Nicotinate + Ammonium in the cytosol. nicotinamidase (EC 3.5.1.19), encoded by Bacillus_pseudomycoides_Rock3_17__.RAST.CDS.1989 or Bacillus_pseudomycoides_Rock3_17__.RAST.CDS.17.

Subsystem: NAD metabolism